KBase model GCF_000191145.1: Cysteine and methionine metabolism
Organism: Acinetobacter pittii PHEA-2
15 reactions and 17 genes.
The model file names no subsystems; reactions are grouped by the subsystem or pathway that their identifiers have in BiGG, VMH, KEGG or MetaCyc, so a group may be only a fragment of its pathway.

1. acetyl-CoA:L-serine O-acetyltransferase, EC 2.3.1.30
   Acetyl-CoA + L-Serine => CoA + O-Acetyl-L-serine  (cytosol)
   Genes: srpH [BDGL_000790] and cysE [BDGL_000844]
   KEGG R00586

2. O3-acetyl-L-serine:hydrogen-sulfide 2-amino-2-carboxyethyltransferase, EC 2.5.1.47, 2.5.1.65
   H2S + O-Acetyl-L-serine => Acetate + L-Cysteine  (cytosol)
   Genes: (cysK [BDGL_003095] and cysM [BDGL_001497]) or cysM [BDGL_003483]
   KEGG R00897

3. L-Cysteine hydrogen-sulfide-lyase (deaminating; pyruvate-forming), EC 4.1.99.1, 4.4.1.1, 4.4.1.28
   H2O + L-Cysteine => NH3 + Pyruvate + H+ + H2S  (cytosol)
   Genes: metC [BDGL_002544]
   KEGG R00782

4. O4-succinyl-L-homoserine:hydrogen sulfide S-(3-amino-3-carboxypropyl)transferase, EC 2.5.1.-, 2.5.1.48
   H2S + O-Succinyl-L-homoserine => Succinate + Homocysteine  (cytosol)
   Genes: metY [BDGL_002689] and metZ [BDGL_001039]
   KEGG R01288

5. S-Adenosyl-L-methionine:L-homocysteine S-methyltransferase, EC 2.1.1.10
   S-Adenosyl-L-methionine + Homocysteine <=> S-Adenosyl-homocysteine + L-Methionine + H+  (cytosol)
   Genes: hmt-1 [BDGL_000201]
   KEGG R00650

6. S-Adenosyl-L-homocysteine homocysteinylribohydrolase, EC 3.2.2.9
   H2O + S-Adenosyl-homocysteine <=> Adenine + S-Ribosylhomocysteine  (cytosol)
   Genes: BDGL_000051 and mtnN [BDGL_002941] and mtnN [BDGL_000050]
   KEGG R00194

7. Methylthioadenosine methylthioribohydrolase, EC 3.2.2.16, 3.2.2.9
   H2O + 5-Methylthioadenosine <=> Adenine + 5-Methylthio-D-ribose  (cytosol)
   Genes: BDGL_000051 and mtnN [BDGL_002941] and mtnN [BDGL_000050]
   KEGG R01401

8. S-Adenosyl-L-homocysteine hydrolase, EC 3.3.1.1
   H2O + S-Adenosyl-homocysteine <=> Homocysteine + Adenosine  (cytosol)
   Genes: sahH [BDGL_001827]
   KEGG R00192

9. 5-Methyltetrahydropteroyltri-L-glutamate:L-homocysteine S-methyltransferase, EC 2.1.1.14
   Homocysteine + 5-Methyltetrahydropteroyltri-L-glutamate <=> L-Methionine + Tetrahydropteroyltri-L-glutamate  (cytosol)
   Genes: metE [BDGL_003590]
   KEGG R04405

10. ATP:L-methionine S-adenosyltransferase, EC 2.5.1.6
   H2O + ATP + L-Methionine => Phosphate + PPi + S-Adenosyl-L-methionine + H+  (cytosol)
   Genes: BDGL_000908 and BDGL_000907
   KEGG R00177

11. L-methionine:oxidized-thioredoxin S-oxidoreductase, EC 1.8.4.13, 1.8.4.14
   H2O + L-Methionine + trdox <=> L-Methionine S-oxide + trdrd  (cytosol)
   Genes: msrA [BDGL_003367]
   KEGG R02025

12. O-acetyl-L-homoserine acetate-lyase (L-homocysteine forming)
   H2S2O3 + O-Acetyl-L-homoserine + trdrd => Acetate + H+ + Sulfite + Homocysteine + trdox  (cytosol)
   Genes: metY [BDGL_002689] and metZ [BDGL_001039]
   KEGG R02026

13. 5-Methyltetrahydrofolate:L-homocysteine S-methyltransferase, EC 2.1.1.13
   Homocysteine + 5-Methyltetrahydrofolate <=> L-Methionine + Tetrahydrofolate  (cytosol)
   Genes: metH [BDGL_000250] and metH [BDGL_000251]
   KEGG R00946

14. O-acetyl-L-homoserine:hydrogen sulfide S-(3-amino-3-carboxypropyl)transferase, EC 2.5.1.49, 4.2.99.10
   H2S + O-Acetyl-L-homoserine => Acetate + Homocysteine  (cytosol)
   Genes: metY [BDGL_002689] and metZ [BDGL_001039]
   KEGG R01287

15. Acetyl-CoA:L-homoserine O-acetyltransferase, EC 2.3.1.31
   Acetyl-CoA + L-Homoserine => CoA + O-Acetyl-L-homoserine  (cytosol)
   Genes: metX [BDGL_003384]
   KEGG R01776